Exchange and demand reactions in Methylorubrum populi BJ001
Subsystem of KBase model GCF_000019945.1, a genome-scale metabolic model of Methylorubrum populi BJ001. It holds 105 reactions.

Boundary reactions, extracellular space, leaves the system: Gly-Gln; ARSENOBETAINE; BET; Gly-Cys; L-Aspartate; D-Mannitol; Sulfoacetate; hexanesulfonate; Acetoacetate; Gly-Met; Taurine; Spermidine; L-Cysteate; gly-asp-L; Vitamin B12; N-Acetyl-D-glucosamine; Butyro-betaine; Fumarate; Butyrate; Gly-Phe; Ornithine; Thyminose; Isethionate; Sorbitol; Hg2+; Sucrose; Maltose; Nitrite; MOPS; Ala-His; Ursin; Cys-Gly; H2S2O3; L-Malate; Ala-Gln; L-Valine; Cd2+; Cbl; L-alanylglycine; Ala-Leu; L-Glutamate; GLUM; Pb; Arsenate; CO2; Succinate; Vitamin B12r; L-Arginine; Gly-Tyr; (R)-3-Hydroxybutanoate; ala-L-asp-L; Gly-Leu; methanesulfonate; ala-L-glu-L; Nitrate; gly-glu-L; met-L-ala-L; Malonate; ocdca; Palmitate; Aminoethanol; L-Leucine; D-Ribose; Arsenite; gly-pro-L; Myristic acid; PPi; Putrescine; TRHL; L-Inositol; ethanesulfonate; Salicin; L-Isoleucine; Dulcose; D-Mannose; L-Lactate; XAN; 2-Oxoglutarate; HYXN; butanesulfonate; Urea; ala-L-Thr-L; crotonobetaine; gly-asn-L; D-Fructose.

Boundary reactions, extracellular space, both ways: Ca2+; O2; H+; Sulfate; Cl-; Mn2+; fe3; K+; Co2+; Phosphate; Cu2+; Zn2+; Mg; D-Glucose; NH3; Na+; H2O.

Boundary reactions, cytosol, leaves the system: Biomass; glycogen(n-1); S-Adenosyl-4-methylthio-2-oxobutanoate.